Context-specific HBEC model from Recon3D via FASTCORE (MSBIDynamics/HMPV-Host-VBOF): Propanoate metabolism
Organism: Homo sapiens
11 reactions and 44 genes.

reaction | equation | compartment | EC | gene rule | PMID
2-Hydroxybutyrate:NAD+ Oxidoreductase | NAD+ + 2-Hydroxybutyrate <-> H+ + NADH + 2-Oxobutanoate | cytoplasm | 1.1.1.27 | LDHAL6B or LDHC or UEVLD or (LDHB and LDHA) or LDHA or LDHAL6A or LDHB or LDHC | 10108, 21765
Acetyl Coenzyme A Synthase (Propionate) | ATP + CoA + Propionate -> AMP + Diphosphate + Propanoyl Coenzyme A | cytoplasm | 6.2.1.16 | ACSS2 or AACS or ACSS2 | 10843999, 12623130
Methylmalonate-Semialdehyde Dehydrogenase (Malonic Semialdehyde), Mitochondrial | NAD+ + CoA + 3-Oxopropanoate -> NADH + CO2 + Acetyl Coenzyme A | mitochondrion | 1.2.1.27 | ALDH6A1 | 10947204, 1527093, 6418146
Propanoyl Coenzyme A:FAD 2, 3-Oxidoreductase, Mitochondrial | Propanoyl Coenzyme A + FAD -> FADH2 + Acryloyl Coenzyme A | mitochondrion | 1.3.99.3 | ACAD10 or ACAD8 or ACADSB or ACADS or ACAD11 or ACADM or ACAD9 | 12359132, 12359260, 15560374, 2565344, 3035565, 7698750, 8276399
Acetate Coenzyme A Ligase (ADP-Forming) | ATP + CoA + Propionate -> ADP + Orthophosphate + Propanoyl Coenzyme A | cytoplasm | 6.2.1.13 | ACSS2 or ACSS2 | 10843999
Acetoacetyl Coenzyme A:Acetate Coa-Transferase | ATP + CoA + Acetoacetate -> AMP + Diphosphate + Acetoacetyl Coenzyme A | cytoplasm | 6.2.1.16 | AACS | 12623130
Formation of 2-Methyl-3-Oxo-Valeryl Coa | 2 Propanoyl Coenzyme A <-> CoA + 2-Methyl-3-Oxo-Valeryl Coenzyme A | mitochondrion | 2.3.1.9 | ACAT1 | -
Formation of 2-Methyl-3-Oxo-Valerate | H2O + 2-Methyl-3-Oxo-Valeryl Coenzyme A -> H+ + CoA + 2-Methyl-3-Oxo-Valerate | mitochondrion | - | - | -
Formation of 2-Methyl-3-Hydroxy-Valerate | H+ + NADH + 2-Methyl-3-Oxo-Valerate <-> NAD+ + 2-Methyl-3-Hydroxy-Valerate | cytoplasm | - | - | -
3-Oxopropionyl Coenzyme A:NAD+ Oxidoreductase | 2 H+ + NADPH + Malonyl Coenzyme A <-> H2O + NADP+ + 3-Oxopropionyl Coenzyme A | mitochondrion | 1.14.14.1 | - | -
HMR 9804 | NADP+ + 3-Hydroxypropanoyl Coenzyme A <-> H+ + NADPH + 3-Oxopropionyl Coenzyme A | mitochondrion | 1.1.1.- | HSD17B14 or HSD3B7 or DHRS2 or HTATIP2 or HSD17B8 or RDH10 or MDH1B or RDH12 or CBR4 or CTBP1 or RDH13 or BDH2 or HSD11B1L or SDR9C7 or SDR16C5 or HSD11B2 or SDR42E2 or SDR42E1 or WWOX or AKR1C1 or AKR1C8 or ADH5 or AKR1B10 or HSD17B11 or AKR1C4 or HSD17B8 or HSD17B8 or AKR1B15 or HSD17B8 or HSD17B8 or HSD17B8 or RDH14 | -

Genes: LDHAL6B, LDHC, UEVLD, LDHB, LDHA, LDHAL6A, ACSS2, AACS, ALDH6A1, ACAD10, ACAD8, ACADSB, ACADS, ACAD11, ACADM, ACAD9, ACAT1, HSD17B14, HSD3B7, DHRS2, HTATIP2, HSD17B8, RDH10, MDH1B, RDH12, CBR4, CTBP1, RDH13, BDH2, HSD11B1L, SDR9C7, SDR16C5, HSD11B2, SDR42E2, SDR42E1, WWOX, AKR1C1, AKR1C8, ADH5, AKR1B10, HSD17B11, AKR1C4, AKR1B15, RDH14